GCF_051065075.1 (pascalaldo/bigg_models_data): Lipid Metabolism
Organism: an organism or community that the file does not name
3 reactions and 3 genes.
The model file names no subsystems; reactions are grouped by the subsystem or pathway that their identifiers have in BiGG, VMH, KEGG or MetaCyc, so a group may be only a fragment of its pathway.

1. Glycerate kinase
   ATP + (R)-Glycerate → 3-Phospho-D-glycerate + ADP + H+  (cytosol)
   Genes: CLOINNGCF_051065075_14795

2. Glycerol kinase (reversible)
   ATP + Glycerol → ADP + Glycerol 3-phosphate + H+  (cytosol)
   Genes: CLOINNGCF_051065075_10925

3. NAD diphosphatase, peroxisomal
   H2O + NAD+ ⇌ AMP + NMN + 2 H+  (cytosol)
   Genes: CLOINNGCF_051065075_17940

Genes: CLOINNGCF_051065075_14795, CLOINNGCF_051065075_10925, CLOINNGCF_051065075_17940